# Cardiolipin Biosynthesis CL(14:0/15:0/i-16:0/a-17:0) (SMP0273973)

Organism: Mus musculus
Category: Metabolite Pathway / Metabolic

## Summary
Cardiolipin (CL) is an important component of the inner mitochondrial membrane where it constitutes about 20% of the total lipid composition. It is essential for the optimal function of numerous enzymes that are involved in mitochondrial energy metabolism (Wikipedia). Cardiolipin biosynthesis occurs mainly in the mitochondria, but there also exists an alternative synthesis route for CDP-diacylglycerol that takes place in the endoplasmic reticulum. This second route may supplement this pathway. All membrane-localized enzymes are coloured dark green in the image. First, dihydroxyacetone phosphate (or glycerone phosphate) from glycolysis is used by the cytosolic enzyme glycerol-3-phosphate dehydrogenase [NAD(+)] to synthesize sn-glycerol 3-phosphate. Second, the mitochondrial outer membrane enzyme glycerol-3-phosphate acyltransferase esterifies an acyl-group to the sn-1 position of sn-glycerol 3-phosphate to form 1-acyl-sn-glycerol 3-phosphate (lysophosphatidic acid or LPA). Third, the enzyme 1-acyl-sn-glycerol-3-phosphate acyltransferase converts LPA into phosphatidic acid (PA or 1,2-diacyl-sn-glycerol 3-phosphate) by esterifying an acyl-group to the sn-2 position of the glycerol backbone. PA is then transferred to the inner mitochondrial membrane to continue cardiolipin synthesis. Fourth, magnesium-dependent phosphatidate cytidylyltransferase catalyzes the conversion of PA into CDP-diacylglycerol. Fifth, CDP-diacylglycerol--glycerol-3-phosphate 3-phosphatidyltransferase synthesizes phosphatidylglycerophosphate (PGP). Sixth, phosphatidylglycerophosphatase and protein-tyrosine phosphatase dephosphorylates PGP to form phosphatidylglycerol (PG). Last, cardiolipin synthase catalyzes the synthesis of cardiolipin by transferring a phosphatidyl group from a second CDP-diacylglycerol to PG. It requires a divalent metal cation cofactor.

## References
PMID 3027100, PMID 3755721, PMID 3015943, PMID 1721057, PMID 16682971, PMID 16141072